1719.86 (emmamglass/Bacterial_Pathogens_GENRE_Database), a genome-scale metabolic model of Corynebacterium pseudotuberculosis: subsystems with one or two reactions
The model file names no subsystems; reactions are grouped by the subsystem or pathway that their identifiers have in BiGG, VMH, KEGG or MetaCyc, so a group may be only a fragment of its pathway.
The model names genes by KEGG entries, such as cpl:Cp3995_0141. These are probably homologs, not this organism's own genes.

L-idonate degradation
- NADP + L-Idonate ⇌ NADPH + 5-Dehydrogluconate + H+ in the cytosol. L-Idonate:NADP oxidoreductase (EC 1.1.1.128, 1.1.1.264), encoded by cpl:Cp3995_0141.

cyanate degradation
- H2CO3 + H+ ⇌ H2O + CO2 in the cytosol. Carbonic acid hydro-lyase (EC 4.2.1.1), encoded by acta:C1701_21735 or cpl:Cp3995_1816 or cpl:Cp3995_0590.

D-Alanine metabolism
- L-Alanine ⇌ D-Alanine in the cytosol. ALAR (EC 5.1.1.1), encoded by cpl:Cp3995_0417 or rrs:RoseRS_2559 or caz:CARG_08065.
- ATP + 2 D-Alanine → ADP + Phosphate + H+ + Ala-Ala in the cytosol. ALAALAr (EC 6.3.2.4), encoded by cpl:Cp3995_0929.

Arachidonic acid metabolism
- 15(S)-HPETE + 2 GSH → Oxidized glutathione + 15(S)-HETE + H2O in the cytosol. Glutathione: 15-HPETE oxidoreductase (EC 1.11.1.9), encoded by pta:HPL003_05025 or cpl:Cp3995_1779.
- 5(S)-HPETE + 2 GSH → 5-HETE + H2O + Oxidized glutathione in the cytosol. Glutathione: 5-HPETE oxidoreductase (EC 1.11.1.9), encoded by pta:HPL003_05025 or cpl:Cp3995_1779.

Styrene degradation
- Acrylamide + H2O → Acrylate + NH3 in the cytosol. Acrylamidase (EC 3.5.1.4), encoded by lagg:B0E33_10030 or cmd:B841_12100.

superpathway of cytosolic glycolysis (plants), pyruvate dehydrogenase and TCA cycle
- NAD + CoA + 2-Oxoglutarate ⇌ Succinyl-CoA + NADH + CO2 in the cytosol. 2-Oxoglutarate dehydrogenase complex (EC 1.2.1.M9, 1.2.4.2, 1.8.1.4), encoded by cpse:CPTA_02022 or ehr:EHR_12850 or lil:LA_2115 or cdi:DIP1002 or cpl:Cp3995_0242 or dru:Desru_3401.

Geraniol degradation
- (2E)-5-Methylhexa-2,4-dienoyl-CoA + H2O ⇌ 3-Hydroxy-5-methylhex-4-enoyl-CoA in the cytosol. 3-hydroxy-5-methylhex-4-enoyl-CoA hydro-lyase (EC 4.2.1.-, 4.2.1.17), encoded by cpk:CP1002_09665 or cpse:CPTA_01241 or cpl:Cp3995_0621.

unsaturated, even numbered fatty acid beta-oxidation
- 3-Hydroxybutanoyl-CoA ⇌ H2O + Crotonyl-CoA in the cytosol. Atech2 (EC 4.2.1.119, 4.2.1.17, 4.2.1.55), encoded by cpk:CP1002_09665 or cpse:CPTA_01241 or cpl:Cp3995_0621 or dex:HWD60_13890.

glycerol degradation V
- Phosphoenolpyruvate + Glycerone → Glycerone-phosphate + Pyruvate in the cytosol. Phosphoenolpyruvate:glycerone phosphotransferase (EC 2.7.1.121), encoded by cpeg:CPELA_10950 or cpl:Cp3995_1083 or cpl:Cp3995_1084 or cpl:Cp3995_1082 or rjg:CCGE525_31900.

Steroid degradation
- 1,4-Androstadiene-3,17-dione + NADH + O2 + H+ → 9alpha-Hydroxyandrosta-1,4-diene-3,17-dione + H2O + NAD in the cytosol. Androsta-1,4-Diene-3,17-Dione,Nadh:Oxygen Oxidoreductase (9Alpha-Hydroxylating) (EC 1.14.13.142), encoded by pset:THL1_4407.

N-Glycan biosynthesis
- GDP-mannose + Dolichyl phosphate + H+ ⇌ Dolichyl phosphate D-mannose + GDP in the cytosol. GDPmannose:dolichyl-phosphate O-beta-D-mannosyltransferase (EC 2.4.1.83), encoded by sat:SYN_02391 or dew:DGWBC_0974 or cpl:Cp3995_1039.

Cutin, suberine and wax biosynthesis
- Long-chain acyl-CoA + 2 NADPH + 2 H+ ⇌ 1-Alcohol + 2 NADP + CoA in the cytosol. long-chain-primary-alcohol:NADP+ oxidoreductase (CoA-acylating) (EC 1.2.1.-), encoded by rxy:Rxyl_2112 or rub:GBA63_13880.

Phosphonate and phosphinate metabolism
- Demethylphosphinothricin + Acetyl-CoA ⇌ N-Adpt + CoA + H+ in the cytosol. acetyl-CoA:demethylphosphinothricin N-acetyltransferase (EC 2.3.1.-, 2.3.1.183), encoded by sge:DWG14_04848.
- N-Adpt + H2O + 3 ATP + 2 L-Alanine ⇌ N-Acetyldemethylphosphinothricin tripeptide + 3 PPi + 3 AMP + 6 H+ in the cytosol. N-acetyldemethylphosphinothricin:L-alanine:L-alanine ligase(AMP-forming), encoded by ag:CAJ14039.

pyruvate fermentation to acetate and lactate I
- NAD + CoA + Pyruvate ⇌ NADH + CO2 + Acetyl-CoA in the cytosol. Pyruvate Dehydrogenase (EC 1.2.1.-, 1.2.1.M10, 1.2.4.1), encoded by ehr:EHR_12850 or lil:LA_2115 or cpl:Cp3995_1539 or cpl:Cp3995_0242 or dru:Desru_3401.

Biosynthesis of type II polyketide products
- Plicamycin → 4'-keto-mithramycin + 2 H+ in the cytosol. R09354, encoded by ag:CAK50787.

Butirosin and neomycin biosynthesis
- NADPH + FMN + H+ ⇌ NADP + FMNH2 in the cytosol. FMN reductase (EC 1.5.1.-, 1.5.1.29, 1.5.1.38), encoded by cpl:Cp3995_1268 or lmu:LBLM1_02545 or cdz:CD31A_0259 or cpse:CPTA_01730 or cpl:Cp3995_0072.
- NAD + FMNH2 ⇌ NADH + FMN + H+ in the cytosol. FMNH2:NAD+ oxidoreductase (EC 1.5.1.-, 1.5.1.29, 1.5.1.39), encoded by ljf:FI9785_1677 or cpl:Cp3995_0072.

Biosynthesis of unsaturated fatty acids
- 3-Oxostearoyl-CoA + NADPH + H+ ⇌ 3-Hydroxystearoyl-CoA + NADP in the cytosol. rxn07573 (EC 1.1.1.-), encoded by mag:amb0134 or pbv:AR543_00465 or dwd:DSCW_59070.

Butanoate metabolism
- Poly-beta-hydroxybutyrate + H2O ⇌ ((R)-3-Hydroxybutanoyl)(n-2) + (R)-3-((R)-3-Hydroxybutanoyloxy)butanoate + H+ in the cytosol. rxn06858 (EC 3.1.1.75), encoded by cti:pRALTA_0425.
- (2S)-2-hydroxy-2-methyl-3-oxobutanoate + H+ → (-)-acetoin + CO2 in the cytosol. (S)-2-Hydroxy-2-Methyl-3-Oxobutanoate Carboxy-Lyase (EC 4.1.1.5), encoded by cpp:CpP54B96_0798.

Ascorbate and aldarate metabolism
- L-Ascorbate + Protein N-pros-phosphohistidine ⇌ L-Ascorbate 6-phosphate + Protein histidine in the cytosol. rxn07486 (EC 2.7.1.69), encoded by cpl:Cp3995_0085 or cpse:CPTA_00608 or cpse:CPTA_00609.

molybdenum cofactor biosynthesis
- Molybdopterin + ATP ⇌ 5'-O-{[({[(5aR,8R,9aR)-2-amino-4-oxo-6-sulfanyl-7-sulfido-3,5,5a,8,9a,10-hexahydro-4H-pyrano[3,2-g]pteridin-8-yl]methoxy}phosphinato)oxy]phosphinato}adenosine + PPi in the cytosol. ATP:molybdopterin adenylyltransferase (EC 2.7.7.75), encoded by rpne:NCTC8284_03738 or mhd:Marky_0063.
- Molybdate + 5'-O-{[({[(5aR,8R,9aR)-2-amino-4-oxo-6-sulfanyl-7-sulfido-3,5,5a,8,9a,10-hexahydro-4H-pyrano[3,2-g]pteridin-8-yl]methoxy}phosphinato)oxy]phosphinato}adenosine + H+ ⇌ Mo-molybdopterin + H2O + AMP in the cytosol. Adenylyl-Molybdopterin:Molybdate Molybdate Transferase (Amp-Forming) (EC 2.10.1.1), encoded by cpl:Cp3995_0680 or iva:Isova_2221 or lxl:KDY119_02433 or aai:AARI_04680.

enterobacterial common antigen biosynthesis
- Undecaprenylphosphate + UDP-N-acetylglucosamine ⇌ Undecaprenyl diphospho N-acetyl-glucosamine + UMP in the cytosol. Udp-N-Acetyl-D-Glucosamine:Undecaprenyl-Phosphate N-Acetyl-D-Glucosamine Phosphotransferase (EC 2.7.8.33), encoded by cpl:Cp3995_0854.

Zeatin biosynthesis
- DMAPP + tRNA ⇌ tRNA containing 6-isopentenyladenosine + PPi in the cytosol. delta2-isopentenyl-diphosphate:tRNA isopentenyltransferase (EC 2.5.1.75), encoded by cpl:Cp3995_1274.
- N6-Dimethylallyladenine + H2O + A ⇌ 3-Methylbut-2-enal + Adenine + AH2 in the cytosol. N6-dimethylallyladenine:(acceptor) oxidoreductase (EC 1.5.99.12), encoded by sno:Snov_1749.

Taurine and hypotaurine metabolism
- ATP + Acetate ⇌ Acetylphosphate + ADP in the cytosol. Acetate Kinase (Ec:2.7.2.1) (EC 2.7.2.15), encoded by cpl:Cp3995_1883.
- Phosphate + Acetyl-CoA ⇌ CoA + Acetylphosphate in the cytosol. Acetyl-Coa:Phosphate Acetyltransferase (EC 2.3.1.8), encoded by cpl:Cp3995_1884.

Sphingolipid metabolism
- Sulfatide + H2O ⇌ Cerebroside + Sulfate + H+ in the cytosol. Sulfatide sulfohydrolase (EC 3.1.6.1, 3.1.6.8), encoded by vir:X953_15095.
- 5-acetamido-3,5-dideoxy-D-glycero-beta-D-galacto-non-2-ulopyranosonate + Cerebroside ⇌ GM4 + H2O in the cytosol. Acylneuraminyl hydrolase (EC 3.2.1.18), encoded by cpl:Cp3995_0391.

Steroid hormone biosynthesis
- Estrone 3-sulfate + H2O → Estrone + Sulfate + H+ in the cytosol. Estrone 3-sulfate sulfohydrolase (EC 3.1.6.1, 3.1.6.2), encoded by vir:X953_15095.

Tetracycline biosynthesis
- 4-Dedimethyl-6-dehydro-anhydrotetracycline → 4-Dedimethylamino-4-oxo-anhydrotetracycline in the cytosol. R09197, encoded by ag:AAZ78340.

Phenylpropanoid biosynthesis
- 5-Hydroxyferuloyl-CoA + S-Adenosyl-L-methionine ⇌ Sinapoyl-CoA + S-Adenosyl-homocysteine + H+ in the cytosol. S-Adenosyl-L-Methionine:Caffeoyl-Coa 3-O-Methyltransferase (EC 2.1.1.104), encoded by mhd:Marky_1547.
- beta-D-Glucosyl-2-coumarinate + H2O ⇌ 2-Coumarinate + beta-D-Glucose in the cytosol. Beta-D-Glucosyl-2-Coumarinate Glucohydrolase (EC 3.2.1.21), encoded by mfol:DXT68_14260.

Naphthalene degradation
- (2-Naphthyl)methanol + NAD ⇌ 2-Naphthaldehyde + NADH + H+ in the cytosol. Alcohol:Nad+ Oxidoreductase (EC 1.1.1.1), encoded by cpl:Cp3995_1944 or nzo:SAMEA4504057_0298.
- 1-Naphthalenemethanol + NAD ⇌ 1-Naphthaldehyde + NADH + H+ in the cytosol. 1-Hydroxymethylnaphthalene:Nad+ Oxidoreductase (EC 1.1.1.1), encoded by cpl:Cp3995_1944 or nzo:SAMEA4504057_0298.

Lipoic acid metabolism
- Apoprotein + Lipoyl-ACP ⇌ H+ + ACP + Protein N6-(lipoyl)lysine in the cytosol. lipoyl-[acp]:protein N6-lipoyltransferase (EC 2.3.1.181), encoded by cpl:Cp3995_1480.
- Apoprotein + Octanoyl-ACP ⇌ Protein N6-(octanoyl)lysine + H+ + ACP in the cytosol. octanoyl-[acp]:protein N6-octanoyltransferase (EC 2.3.1.181), encoded by cpl:Cp3995_1480.

Biosynthesis of ansamycins
- N-desmethyl-4,5-desepoxy-maytansinol + Isobutyryl-CoA ⇌ N-demethyl--4,5-desepoxy-ansamitocin P-3 + CoA in the cytosol. R09854, encoded by apre:CNX65_16235.
- Aminofructose 6-phosphate + ribose-5-phosphate ⇌ Iminoerythrose 4-phosphate + Sedoheptulose7-phosphate in the cytosol. 1-deoxy-1-imino-D-erythrose 4-phosphate synthase (EC 2.2.1.1), encoded by cpk:CP1002_07605.

Glycosphingolipid biosynthesis - ganglio series
- GM2 + H2O ⇌ N-Acetyl-beta-D-galactosamine + GM3 in the cytosol. N-Acetyl-D-galactosaminyl-(N-acetylneuraminyl)-D-galactosyl-D- glucosylceramide N-acetylhexosaminohydrolase (EC 3.2.1.52), encoded by efa:EF0114.

Linoleic acid metabolism
- Linoleate + O2 + AH2 ⇌ Gamolenic acid + 2 H2O + A in the cytosol. Linoleoyl-CoA,hydrogen-donor:oxygen oxidoreductase (EC 1.14.19.3), encoded by ome:OLMES_1114.

Cyanoamino acid metabolism
- H2O + (R)-Prunasin ⇌ Mandelonitrile + ALPHA-D-GLUCOSE in the cytosol. (R)-Prunasin beta-D-glucohydrolase (EC 3.2.1.118), encoded by mfol:DXT68_14260.
- (R)-Prunasin + ALPHA-D-GLUCOSE ⇌ (R)-Amygdalin + H2O in the cytosol. amygdalin beta-glucosidase (EC 3.2.1.117), encoded by mfol:DXT68_14260.

Novobiocin biosynthesis
- ATP + L-Tyrosine ⇌ L-Tyrosyl-[pcp] + PPi + AMP in the cytosol. rxn07154, encoded by ag:AAN65224.

Chlorocyclohexane and chlorobenzene degradation
- Chloroacetic acid + H2O ⇌ H+ + Cl- + Glycolate in the cytosol. Chloroacetic acid halidohydrolase (EC 3.8.1.2, 3.8.1.3), encoded by sna:Snas_4334.

Carbon fixation in photosynthetic organisms
- D-fructose-6-phosphate + Glyceraldehyde3-phosphate ⇌ D-Xylulose5-phosphate + D-Erythrose4-phosphate in the cytosol. Transketolase, Putative (EC 2.2.1.1), encoded by cpk:CP1002_07605.
- Glycerone-phosphate + D-Erythrose4-phosphate ⇌ Sedoheptulose 1,7-bisphosphate in the cytosol. Sedoheptulose 1,7-Bisphosphate D-Glyceraldehyde-3-Phosphate-Lyase (EC 4.1.2.-, 4.1.2.13), encoded by cpl:Cp3995_1911.

Carbon fixation pathways in prokaryotes
- NADP + Propionyl-CoA ⇌ NADPH + H+ + Acrylyl-CoA in the cytosol. Propanoyl-Coa:Nadp+ 2-Oxidoreductase, Nucleus (EC 1.3.1.-, 1.3.1.84), encoded by cpl:Cp3995_1675.

superpathway of seleno-compound metabolism
- O-Acetyl-L-serine + Selenide ⇌ Acetate + Selenocysteine in the cytosol. O3-Acetyl-L-serine acetate-lyase (adding hydrogen sulfide) (EC 2.5.1.47), encoded by cpl:Cp3995_1747.

Penicillin and cephalosporin biosynthesis
- Penam + H2O ⇌ Penicilloic acid + H+ in the cytosol. Penicillin hydrolase (EC 3.5.2.6), encoded by rca:Rcas_0624.
- Penam + H2O ⇌ 6-Aminopenicillanate + Carboxylic acid in the cytosol. Penicillin amidohydrolase (EC 3.5.1.11), encoded by psuu:Psuf_084930.

Ether lipid metabolism
- Plasmenylethanolamine + H2O ⇌ 2-Acyl-1-(1-alkenyl)-sn-glycero-3-phosphate + H+ + Aminoethanol in the cytosol. R07385 (EC 3.1.4.4), encoded by aza:AZKH_2641.

oleate biosynthesis III (cyanobacteria)
- Glycerol-3-phosphate + Stearoyl-[acyl-carrier protein] ⇌ 1-octadecanoyl-sn-glycerol 3-phosphate + ACP in the cytosol. glycerol-3-phosphate acyltransferase (C18:0), no gene assigned.

L-lysine biosynthesis I
- Pyruvate + L-Aspartate4-semialdehyde → Dihydrodipicolinate + 2 H2O + H+ in the cytosol. L-Aspartate-4-Semialdehyde Hydro-Lyase (Adding Pyruvate And Cyclizing) (EC 4.2.1.52), no gene assigned.

poly(glycerol phosphate) wall teichoic acid biosynthesis
- CMP → CDPglycerol in the cytosol. CDPglycerol:poly(glycerophosphate) glycerophosphotransferase (EC 2.7.8.12), no gene assigned.

lovastatin biosynthesis
- 11 NADPH + S-Adenosyl-L-methionine + Acetyl-CoA + 18 H+ + 8 Malonyl-CoA → Dihydromonacolin L + 6 H2O + 11 NADP + 9 CoA + 8 CO2 + S-Adenosyl-homocysteine in the cytosol. Acyl-Coa:Malonyl-Coa C-Acyltransferase (Decarboxylating, Oxoacyl- And Enoyl-Reducing, Thioester-Hydrolysing) (EC 2.3.1.161), no gene assigned.

Steroid biosynthesis
- Squalene 2,3-oxide ⇌ Cycloartenol in the cytosol. (S)-2,3-Epoxysqualene mutase (cyclizing, cycloartenol-forming) (EC 5.4.99.8), no gene assigned.

peptidoglycan biosynthesis II (staphylococci)
- 2 [N-acetylglucosamine-N-acetylmuramoyl-L-alanyl-D-glutamyl-L-lysyl-(Gly5)-D-alanyl-D-alanine]2 diphospho-undecaprenyl + 3 H2O → N-acetylglucosamine--N-acetylmuramoyl-(tetrapeptide) diphospho-undecaprenol dimer with D,D cross-link (S. aureus) + 4 D-Alanine + Bactoprenyl diphosphate in the cytosol. RXN-11065 (EC 3.4.16.4), no gene assigned.
- 2 [N-acetylglucosamine-N-acetylmuramoyl-L-alanyl-D-glutamyl-L-lysyl-(Gly5)-D-alanyl-D-alanine]2 diphospho-undecaprenyl ⇌ D-Alanine + N-acetylglucosamine--N-acetylmuramoyl-(tetrapeptide) diphospho-undecaprenol dimer with D,D cross-link (S. aureus) in the cytosol. rxn44448_c, no gene assigned.

pyridoxal 5'-phosphate biosynthesis II
- L-Glutamine + ribose-5-phosphate + Glyceraldehyde3-phosphate → 3 H2O + Phosphate + Pyridoxal phosphate + L-Glutamate + H+ in the cytosol. Pyridoxal 5'-Phosphate Synthase (Glutamine Hydrolyzing) (EC 4.3.3.6), no gene assigned.

superpathway of phospholipid biosynthesis I (bacteria)
- (2R)-2,3-bis(octadecanoyloxy)propyl phosphate + CTP ⇌ CDP-1,2-dioctadecanoylglycerol + PPi in the cytosol. Cytidine Diphosphoglyceride Pyrophosphorylase (EC 2.7.7.41), no gene assigned.

superpathway of coenzyme A biosynthesis III (mammals)
- ADP + H+ → ATP + PAN in the cytosol. type III pantothenate kinase (EC 2.7.1.33), no gene assigned.

poly(ribitol phosphate) wall teichoic acid biosynthesis I (B. subtilis)
- Undecaprenyl diphospho N-acetyl-glucosamine + UDP-N-acetyl-D-mannosamine ⇌ N-Acetyl-beta-D-mannosaminyl-1,4-N-acetyl-D- glucosaminyldiphosphoundecaprenol + UDP in the cytosol. Udp-N-Acetyl-D-Mannosamine:N-Acetyl-Beta-D-Glucosaminyldiphosphoundecaprenol Beta-1,4-N-Acetylmannosaminyltransferase (EC 2.4.1.187), no gene assigned.

yersiniabactin biosynthesis
- (salicyl)adenylate + NADPH + 3 S-Adenosyl-L-methionine + 8 H+ + Malonyl-CoA + 3 L-Cysteine → Yersiniabactin + 8 H2O + NADP + CoA + AMP + 3 S-Adenosyl-homocysteine in the cytosol. yersiniabactin synthase, no gene assigned.
- 6 NADPH + 3 S-Adenosyl-L-methionine + 3 H+ + Malonyl-CoA + 3 L-Cysteine + (salicyl)adenylate ⇌ 8 H2O + 6 NADP + CoA + AMP + Yersiniabactin in the cytosol. rxn44229_c, no gene assigned.

1,3-propanediol biosynthesis (engineered)
- D-Glucose [extracellular] + H+ [extracellular] ⇌ D-Glucose [cytosol] + H+ [cytosol]. D-glucose transport in via proton symport, no gene assigned.

hydrogen production I
- NAD + 2 H2 + 2 Oxidized-ferredoxins ⇌ NADH + 3 H+ + 2 Reduced-ferredoxins in the cytosol. bifurcating [FeFe] hydrogenase (EC 1.12.1.4), no gene assigned.